seed.pwy117 in an organism or community that the file does not name
Subsystem of Methanothermobacter_A_sp_ (MetabioinfomicsLab/Sanguineti_2025_code), a genome-scale metabolic model of an organism or community that the file does not name. It holds 3 reactions and 2 genes.

1. 6-Phospho-D-gluconate hydro-lyase(2-dehydro-3-deoxy-6-phospho-D-gluconate-forming), EC 4.2.1.12
   6-Phospho-D-gluconate -> H2O + 2-Keto-3-deoxy-6-phosphogluconate  (cytosol)
   Genes: mca_mca_bin_63425_contig_142037_5189_3591
   KEGG R02036; MetaNetX MNXR97898

2. D-4-Hydroxy-2-oxoglutarate glyoxylate-lyase, EC 4.1.1.3, 7.2.4.2, 4.1.1.112
   (2R)-2-hydroxy-4-oxopentanedioate <-> Pyruvate + Glyoxalate  (cytosol)
   Genes: mca_mca_bin_63425_contig_92596_1_1467

3. 6-Phospho-D-gluconate hydro-lyase(2-dehydro-3-deoxy-6-phospho-D-gluconate-forming), EC 4.2.1.12
   6-Phospho-D-gluconate -> H2O + 2-Dehydro-3-deoxy-D-galactonate 6-phosphate  (cytosol)
   Genes: mca_mca_bin_63425_contig_142037_5189_3591